Organism: Mus musculus
Category: Metabolic
Propagated by homology from PW041199

Summary
A triglyceride (TG, triacylglycerol, TAG, or triacylglyceride) is an ester derived from glycerol and three fatty acids. Triglycerides are the main constituents of body fat in humans and other animals, as well as vegetable fat. They are also present in the blood to enable the bidirectional transference of adipose fat and blood glucose from the liver, and are a major component of human skin oils (Wikipedia). De novo biosynthesis of triglycerides is also known as the phosphatidic acid pathway, and it is mainly associated with the liver and adipose tissue. All membrane-localized enzymes are coloured dark green in the image. First, dihydroxyacetone phosphate (or glycerone phosphate) from glycolysis is used by the cytosolic enzyme glycerol-3-phosphate dehydrogenase [NAD(+)] to synthesize sn-glycerol 3-phosphate. Second, the mitochondrial outer membrane enzyme glycerol-3-phosphate acyltransferase esterifies an acyl-group to the sn-1 position of sn-glycerol 3-phosphate to form 1-acyl-sn-glycerol 3-phosphate (lysophosphatidic acid or LPA). The next three steps are localized to the endoplasmic reticulum membrane. The enzyme 1-acyl-sn-glycerol-3-phosphate acyltransferase converts LPA into phosphatidic acid (1,2-diacyl-sn-glycerol 3-phosphate) by esterifying an acyl-group to the sn-2 position of the glycerol backbone. Next, magnesium-dependent phosphatidate phosphatase catalyzes the conversion of phosphatidic acid into diacylglycerol. Last, the enzyme diacylglycerol O-acyltransferase synthesizes triacylglycerol from diacylglycerol and a fatty acyl-CoA.

Steps
1. NADH + Dihydroxyacetone phosphate + Hydrogen Ion => NAD + Glycerol 3-phosphate; catalyst: Glycerol-3-phosphate dehydrogenase [NAD(+)], cytoplasmic (Gpd1)
2. Isoeicosanoyl-CoA + Glycerol 3-phosphate => Coenzyme A + LPA(i-20:0/0:0); catalyst: Glycerol-3-phosphate acyltransferase 1, mitochondrial (Gpam)
3. Transport: LPA(i-20:0/0:0) [Mitochondrial Outer Membrane] => LPA(i-20:0/0:0) [Endoplasmic Reticulum Membrane]
4. Anteisoheptadecanoyl-CoA + LPA(i-20:0/0:0) => Coenzyme A + PA(i-20:0/a-17:0); catalyst: 1-acyl-sn-glycerol-3-phosphate acyltransferase beta (Agpat2)
5. Water + PA(i-20:0/a-17:0) => DG(i-20:0/a-17:0/0:0) + Phosphate; catalyst: Phosphatidate phosphatase LPIN1 (Lpin1)
6. DG(i-20:0/a-17:0/0:0) + Isoheptadecanoyl-CoA => Coenzyme A + TG(i-20:0/a-17:0/i-17:0); catalyst: Diacylglycerol O-acyltransferase 1 (Dgat1)

Linked pathways
Glycolysis via Dihydroxyacetone phosphate

Proteins
Diacylglycerol O-acyltransferase 1 (Dgat1, Q9Z2A7); Glycerol-3-phosphate acyltransferase 1, mitochondrial (Gpam, Q61586); Phosphatidate phosphatase LPIN1 (Lpin1, Q91ZP3); 1-acyl-sn-glycerol-3-phosphate acyltransferase beta (Agpat2, Q8K3K7); Glycerol-3-phosphate dehydrogenase [NAD(+)], cytoplasmic (Gpd1, P13707)

Metabolites
Anteisoheptadecanoyl-CoA; Coenzyme A; DG(i-20:0/a-17:0/0:0); Dihydroxyacetone phosphate; Glycerol 3-phosphate; Hydrogen Ion; Isoeicosanoyl-CoA; Isoheptadecanoyl-CoA; LPA(i-20:0/0:0); NAD; NADH; PA(i-20:0/a-17:0); Phosphate; TG(i-20:0/a-17:0/i-17:0); Water

References
PMID 8944226

Pathway: De Novo Triacylglycerol Biosynthesis TG(i-20:0/a-17:0/i-17:0) (SMP0103875, PW104915)